One subsystem of Path2Models BMID000000141904, a genome-scale metabolic model of Ketogulonicigenium vulgare (strain Y25): 1 reaction and 9 genes.
The model assigns no subsystems; reactions are grouped by the KEGG pathway of their KEGG reaction, so a group may be only a fragment of its pathway. Arrows are two-way because the pipeline did not curate directions.

- H(+) + an L-amino acid + leukotriene C4 <=> 5-L-glutamyl amino acid + leukotriene D4 in the intracellular. (5-Glutamyl)-peptide:amino-acid 5-glutamyltransferase (EC 2.3.2.2), encoded by EIO_1671 or EIO_2305 or EIO_2912 or EIO_3014 or MetaCyc_GHQW_3013_MONOMER or MetaCyc_GHQW_3085_MONOMER or MetaCyc_GHQW_3086_MONOMER or MetaCyc_GHQW_1671_MONOMER or MetaCyc_GHQW_2305_MONOMER.

Genes: EIO_1671, EIO_2305, EIO_2912, EIO_3014, MetaCyc_GHQW_3013_MONOMER, MetaCyc_GHQW_3085_MONOMER, MetaCyc_GHQW_3086_MONOMER, MetaCyc_GHQW_1671_MONOMER, MetaCyc_GHQW_2305_MONOMER

Subsystem: Arachidonic acid metabolism